One subsystem of Model Exported from COBRA Toolbox (emilpaulitz/PCM), a genome-scale metabolic model of Arabidopsis thaliana: 7 reactions and 7 genes.

reaction | equation | compartment | EC | gene rule | PMID
O3-acetyl-L-serine:hydrogen-sulfide 2-amino-2-carboxyethyltransferase; | Hydrosulfide + O-Acetyl-L-serine → Acetate + Cysteine | chloroplast | 2.5.1.47 | LOC4327479 or LOC4327819 or LOC4352839 | -
sulfite:oxygen oxidoreductase | H2O, water + O2, oxygen + Sulfite → Hydrogen peroxide + Sulfate | chloroplast | 1.8.3.1 | - | -
3'-phospho-5'-adenylyl sulfate 3'-phosphohydrolase | H2O, water + 3'-Phosphoadenylyl sulfate → Orthophosphate + 4 H+, proton + Adenosine 5-phosphosulfate | chloroplast | 3.1.3.7 | - | -
ATP:adenylylsulfate 3'-phosphotransferase | Adenosine 5-triphosphate + 3 H+, proton + Adenosine 5-phosphosulfate → Adenosine 5-diphosphate + 3'-Phosphoadenylyl sulfate | chloroplast | 2.7.1.25 | APK [At2g14750] or APK4 [At5g67520] or AKN2 [At4g39940] | -
O4-succinyl-L-homoserine:hydrogen sulfide S-(3-amino-3-carboxypropyl)transferase; | H+, proton + Hydrosulfide + O-Succinyl-L-homoserine → Homocysteine + Succinate | chloroplast | 2.5.1.48 | - | -
succinyl-CoA:L-homoserine O-succinyltransferase | H+, proton + Homoserine + Succinyl-CoA ⇌ CoA + O-Succinyl-L-homoserine | chloroplast | 2.3.1.46 | unknown gene | -
adenylylsulfate sulfohydrolase | H2O, water + Adenosine 5-phosphosulfate → Adenosine 5-monophosphate + Sulfate + 2 H+, proton | chloroplast | 3.6.2.1 | HIT3 [At3g56490] | -

Genes: LOC4327479, LOC4327819, LOC4352839, APK, APK4, AKN2, HIT3

Subsystem: Sulfur metabolism